# Glyoxylate and dicarboxylate metabolism - Hydrogenophaga sp. SL48
KEGG pathway hyx00630
Organism: Hydrogenophaga sp. SL48 (Prokaryotes > Bacteria > Betaproteobacteria > Hydrogenophaga)
Genes are placed on KEGG's reference pathway by orthology. The organism may not use every step.
Only part of this genome's gene assignments is listed here.
Class: Metabolism > Carbohydrate metabolism

## Reactions
(R)-Methylmalonyl-CoA <=> Succinyl-CoA (R00833, EC 5.4.99.2). Catalysed by methylmalonyl-CoA mutase: scpA (IM738_06515).
Glycine => Ammonia. Glycine + Tetrahydrofolate + NAD+ <=> 5,10-Methylenetetrahydrofolate + Ammonia + CO2 + NADH + H+ (R01221, EC 1.4.1.27). Catalysed by dihydrolipoyl dehydrogenase: lpdA (IM738_09485), lpdA (IM738_09610); glycine cleavage system T protein (aminomethyltransferase): gcvT (IM738_05305).
Citrate <=> cis-Aconitate. Citrate <=> cis-Aconitate + H2O (R01325, EC 4.2.1.3). Catalysed by aconitate hydratase 2 / 2-methylisocitrate dehydratase: acnB (IM738_02630).
cis-Aconitate <=> Isocitrate. Isocitrate <=> cis-Aconitate + H2O (R01900, EC 4.2.1.3). Catalysed by aconitate hydratase 2 / 2-methylisocitrate dehydratase: acnB.
Isocitrate => Glyoxylate. Isocitrate <=> Succinate + Glyoxylate (R00479, EC 4.1.3.1). Catalysed by isocitrate/methylisocitrate lyase: aceA (IM738_06315).
N-Formylderivatives => Formate. 10-Formyltetrahydrofolate + H2O <=> Formate + Tetrahydrofolate (R00944, EC 3.5.1.10). Catalysed by formyltetrahydrofolate deformylase: purU (IM738_23505).
